A KEGG organism pathway
Organism: Croceibacter atlanticus (Prokaryotes > Bacteria > Bacteroidota > Croceibacter)
Derived from the reference map by orthology, which does not show that the pathway is active here.

Reaction sequence 1:
(1) Oxaloacetate + Acetyl-CoA => Citrate. Citrate + CoA <=> Acetyl-CoA + H2O + Oxaloacetate (R00351, EC 2.3.3.1). Catalysed by citrate synthase: CA2559_05880.
(2) Citrate => Isocitrate. Citrate <=> cis-Aconitate + H2O (R01325, EC 4.2.1.3). Catalysed by aconitate hydratase: CA2559_00945. Then: Isocitrate <=> cis-Aconitate + H2O (R01900, EC 4.2.1.3). Catalysed by aconitate hydratase: CA2559_00945. Alternatively: Citrate <=> Isocitrate (R01324, EC 4.2.1.3). Catalysed by aconitate hydratase: CA2559_00945.
(3) Isocitrate => 2-Oxoglutarate. Isocitrate + NADP+ <=> Oxalosuccinate + NADPH + H+ (R01899, EC 1.1.1.42). Catalysed by isocitrate dehydrogenase: CA2559_06770. Then: Oxalosuccinate <=> 2-Oxoglutarate + CO2 (R00268, EC 1.1.1.42). Catalysed by isocitrate dehydrogenase: CA2559_06770. Alternatively: Isocitrate + NADP+ <=> 2-Oxoglutarate + CO2 + NADPH + H+ (R00267, EC 1.1.1.42). Catalysed by isocitrate dehydrogenase: CA2559_06770.

Further reactions:
3-Methyl-2-oxobutanoic acid <=> L-Valine. L-Valine + 2-Oxoglutarate <=> 3-Methyl-2-oxobutanoic acid + L-Glutamate (R01214, EC 2.6.1.42). Catalysed by branched-chain amino acid aminotransferase: CA2559_05235, CA2559_07060, CA2559_09633.
(S)-3-Methyl-2-oxopentanoic acid <=> L-Isoleucine. L-Isoleucine + 2-Oxoglutarate <=> (S)-3-Methyl-2-oxopentanoic acid + L-Glutamate (R02199, EC 2.6.1.42). Catalysed by branched-chain amino acid aminotransferase: CA2559_05235, CA2559_07060, CA2559_09633.
N-Acetyl-L-glutamate 5-semialdehyde => N-Acetylornithine. N-Acetylornithine + 2-Oxoglutarate <=> N-Acetyl-L-glutamate 5-semialdehyde + L-Glutamate (R02283, EC 2.6.1.11). Catalysed by acetylornithine/N-succinyldiaminopimelate aminotransferase: CA2559_06750.
L-Aspartate => 4-Phospho-L-aspartate. ATP + L-Aspartate <=> ADP + 4-Phospho-L-aspartate (R00480, EC 2.7.2.4). Catalysed by aspartate kinase: CA2559_02310.
4-Phospho-L-aspartate => L-Aspartate 4-semialdehyde. L-Aspartate 4-semialdehyde + Orthophosphate + NADP+ <=> 4-Phospho-L-aspartate + NADPH + H+ (R02291, EC 1.2.1.11). Catalysed by aspartate-semialdehyde dehydrogenase: CA2559_02400.
Links 2-Oxoglutarate + L-Phenylalanine and L-Glutamate + Phenylpyruvate. L-Phenylalanine + 2-Oxoglutarate <=> Phenylpyruvate + L-Glutamate (R00694, EC 2.6.1.1). Catalysed by aspartate aminotransferase: CA2559_07350, CA2559_07891.
Links 2-Oxoglutarate + L-Tyrosine and L-Glutamate + 3-(4-Hydroxyphenyl)pyruvate. L-Tyrosine + 2-Oxoglutarate <=> 3-(4-Hydroxyphenyl)pyruvate + L-Glutamate (R00734, EC 2.6.1.1). Catalysed by aspartate aminotransferase: CA2559_07350, CA2559_07891.
2-Oxoglutarate => Succinyl-CoA. 2-Oxoglutarate + CoA + NAD+ <=> Succinyl-CoA + CO2 + NADH + H+ (R08549, EC 1.2.1.105). Catalysed by 2-oxoglutarate dehydrogenase E1 component: CA2559_02000; dihydrolipoyl dehydrogenase: CA2559_06220, CA2559_12463; 2-oxoglutarate dehydrogenase E2 component (dihydrolipoamide succinyltransferase): CA2559_02005, CA2559_05240, CA2559_07590.
2-Oxoadipate => Glutaryl-CoA. 2-Oxoadipate + CoA + NAD+ <=> Glutaryl-CoA + CO2 + NADH + H+ (R01933, EC 1.2.1.-). Catalysed by dihydrolipoyl dehydrogenase: CA2559_06220, CA2559_12463; 2-oxoglutarate dehydrogenase E2 component (dihydrolipoamide succinyltransferase): CA2559_02005, CA2559_05240, CA2559_07590.
Pyruvate => Acetyl-CoA. Pyruvate + CoA + NAD+ <=> Acetyl-CoA + CO2 + NADH + H+ (R00209, EC 1.2.1.104). Catalysed by pyruvate dehydrogenase E1 component subunit alpha: CA2559_05455; pyruvate dehydrogenase E1 component subunit beta: CA2559_13273; dihydrolipoyl dehydrogenase: CA2559_06220, CA2559_12463; pyruvate dehydrogenase E2 component (dihydrolipoyllysine-residue acetyltransferase): CA2559_05450.
3-Methyl-2-oxobutanoic acid => 2-Methylpropanoyl-CoA. 3-Methyl-2-oxobutanoic acid + CoA + NAD+ <=> 2-Methylpropanoyl-CoA + CO2 + NADH + H+ (R01210, EC 1.2.1.25). Catalysed by dihydrolipoyl dehydrogenase: CA2559_06220, CA2559_12463; 2-oxoisovalerate dehydrogenase E1 component: CA2559_05225, CA2559_10943.
2-Oxobutanoate <=> (S)-2-Aminobutanoate. (S)-2-Aminobutanoate + 2-Oxoglutarate <=> 2-Oxobutanoate + L-Glutamate (R10991, EC 2.6.1.42). Catalysed by branched-chain amino acid aminotransferase: CA2559_05235, CA2559_07060, CA2559_09633.
(S)-3-Methyl-2-oxopentanoic acid => (S)-2-Methylbutanoyl-CoA. (S)-3-Methyl-2-oxopentanoic acid + CoA + NAD+ <=> (S)-2-Methylbutanoyl-CoA + CO2 + NADH + H+ (R03171, EC 1.2.1.25). Catalysed by dihydrolipoyl dehydrogenase: CA2559_06220, CA2559_12463; 2-oxoisovalerate dehydrogenase E1 component: CA2559_05225, CA2559_10943.
Oxaloacetate <=> L-Aspartate. L-Aspartate + 2-Oxoglutarate <=> Oxaloacetate + L-Glutamate (R00355, EC 2.6.1.1). Catalysed by aspartate aminotransferase: CA2559_07350, CA2559_07891.
4-Methyl-2-oxopentanoate <=> L-Leucine. L-Leucine + 2-Oxoglutarate <=> 4-Methyl-2-oxopentanoate + L-Glutamate (R01090, EC 2.6.1.42). Catalysed by branched-chain amino acid aminotransferase: CA2559_05235, CA2559_07060, CA2559_09633.
4-Methyl-2-oxopentanoate => 3-Methylbutanoyl-CoA. 4-Methyl-2-oxopentanoate + CoA + NAD+ <=> 3-Methylbutanoyl-CoA + CO2 + NADH + H+ (R01651, EC 1.2.1.25). Catalysed by dihydrolipoyl dehydrogenase: CA2559_06220, CA2559_12463; 2-oxoisovalerate dehydrogenase E1 component: CA2559_05225, CA2559_10943.
Links 2-Oxo-5-methylthiopentanoic acid and Homomethionine. 2-Oxo-5-methylthiopentanoic acid + L-Amino acid <=> Homomethionine + 2-Oxo acid (R08622, EC 2.6.1.-). Catalysed by branched-chain amino acid aminotransferase: CA2559_05235, CA2559_07060, CA2559_09633.
Links 2-Oxo-6-methylthiohexanoic acid and Dihomomethionine. 2-Oxo-6-methylthiohexanoic acid + L-Amino acid <=> Dihomomethionine + 2-Oxo acid (R08626, EC 2.6.1.-). Catalysed by branched-chain amino acid aminotransferase: CA2559_05235, CA2559_07060, CA2559_09633.

This pathway is 2-Oxocarboxylic acid metabolism - Croceibacter atlanticus.
KEGG pathway cat01210
Class: Pathway map

Modules complete in this genome:
Citrate cycle, first carbon oxidation, oxaloacetate => 2-oxoglutarate (M00010)
Citrate cycle, second carbon oxidation, 2-oxoglutarate => oxaloacetate (M00011)
Pyruvate oxidation, pyruvate => acetyl-CoA (M00307)
